reduced_model_S26 (LewisLabUCSD/iCHO3K): FATTY ACID METABOLISM (part 6 of 9)
Organism: an organism or community that the file does not name
1426 reactions and 129 genes.

796. RE3231
   3(s)-hydroxy-13cis-docosenoyl-coa <-> h2o + trans,cis-2,13-docosadienoyl-coa  (cytosol)

797. RE3232
   proton + nicotinamide adenine dinucleotide phosphate - reduced + trans,cis-2,13-docosadienoyl-coa <-> nicotinamide adenine dinucleotide phosphate + Docosenoyl-CoA  (cytosol)

798. RE3226
   proton + Docosenoyl-CoA + malonyl coa c24h33n7o19p3s -> co2 + coenzyme a + 3-oxo-cis-15-tetracosaenoyl-coa  (cytosol)
   Genes: Elovl4 or LOC100763438 or Elovl5 or Elovl2

799. RE3234
   proton + nicotinamide adenine dinucleotide phosphate - reduced + 3-oxo-cis-15-tetracosaenoyl-coa <-> nicotinamide adenine dinucleotide phosphate + 3(s)-hydroxy-cis-15-tetracosaenoyl-coa  (cytosol)

800. RE3235
   3(s)-hydroxy-cis-15-tetracosaenoyl-coa <-> h2o + trans,cis-2,15-tetracosadienoyl-coa  (cytosol)

801. RE3236
   proton + nicotinamide adenine dinucleotide phosphate - reduced + trans,cis-2,15-tetracosadienoyl-coa <-> nicotinamide adenine dinucleotide phosphate + nervonyl coenzyme a  (cytosol)

802. acyl-coenzyme A thioesterase (n-C24:1CoA)
   h2o + nervonyl coenzyme a -> proton + coenzyme a + nervonic acid  (cytosol)
   Genes: Acot7 or Acot11 or Acot13 or LOC100773433

803. fatty-acid--CoA ligase
   atp c10h12n5o13p3 + coenzyme a + nervonic acid -> amp c10h12n5o7p + diphosphate + nervonyl coenzyme a  (cytosol)
   Genes: Slc27a1 or Slc27a2 or Slc27a3 or Slc27a4 or Slc27a5 or Slc27a6

804. acyl-coenzyme A thioesterase (n-C22:1CoA)
   h2o + Docosenoyl-CoA <-> proton + coenzyme a + 13z)-13-docosenoic acid  (cytosol)
   Genes: Acot7 or Acot11 or Acot13 or LOC100773433

805. fatty-acid--CoA ligase (n-C22:1)
   atp c10h12n5o13p3 + coenzyme a + 13z)-13-docosenoic acid -> amp c10h12n5o7p + diphosphate + Docosenoyl-CoA  (cytosol)
   Genes: Acsl4 or Acsbg1 or Acsl3 or Acsbg2 or Slc27a2 or Acsl1 or Acsl6 or Acsl5

806. RE3238
   h2o + 11-cis-eicosenoyl-coa <-> proton + coenzyme a + 11-cis-eicosenoate  (cytosol)

807. RE3241
   proton + hexadec-2-enoyl-CoA + malonyl coa c24h33n7o19p3s -> co2 + coenzyme a + 3-oxo-(9Z)-octadecenoyl-CoA  (cytosol)
   Genes: Elovl4 or LOC100763438 or Elovl5 or Elovl2

808. RE3242
   proton + nicotinamide adenine dinucleotide phosphate - reduced + 3-oxo-(9Z)-octadecenoyl-CoA <-> nicotinamide adenine dinucleotide phosphate + (S)-3-hyroxy-(9Z)-octadecenoyl-CoA  (cytosol)

809. RE3243
   (S)-3-hyroxy-(9Z)-octadecenoyl-CoA <-> h2o + (2E,9Z)-octadecadienoyl-CoA(4-)  (cytosol)

810. RE3244
   proton + nicotinamide adenine dinucleotide phosphate - reduced + (2E,9Z)-octadecadienoyl-CoA(4-) <-> nicotinamide adenine dinucleotide phosphate + octadecenoyl-coa (n-c18:1coa)  (cytosol)

811. HMR 2359
   proton + o2 + nicotinamide adenine dinucleotide phosphate - reduced + octadecenoyl-coa (n-c18:1coa) -> 2 h2o + nicotinamide adenine dinucleotide phosphate + 6Z,9Z-octadecadienoyl-CoA  (cytosol)
   Genes: Fads2 or Fads1 or Fads3

812. acyl-CoA thioesterase (C18:22)
   h2o + 6Z,9Z-octadecadienoyl-CoA -> proton + coenzyme a + linoelaidic acid (all trans c18:2)  (cytosol)
   Genes: Acot7 or Acot11 or Acot13 or LOC100773433

813. fatty-acid--CoA ligase
   atp c10h12n5o13p3 + coenzyme a + linoelaidic acid (all trans c18:2) -> amp c10h12n5o7p + diphosphate + 6Z,9Z-octadecadienoyl-CoA  (cytosol)
   Genes: Acsl1 or Acsl3 or Acsbg1 or Acsl4 or Acsl6 or LOC100772169 or Acsbg2 or Acsl5 or LOC100773414 or Slc27a3

814. acyl-CoA dehydrogenase (n-9,C18:1)
   flavin adenine dinucleotide oxidized + 9-octadecenoyl-coa; cis-9-octadecenoyl-coa -> flavin adenine dinucleotide reduced + (2E,9Z)-octadecadienoyl-CoA(4-)  (mitochondrion)
   Genes: Acadl or Acadvl or Acad9

815. acyl-CoA dehydrogenase (n-3,C18:3)
   flavin adenine dinucleotide oxidized -> flavin adenine dinucleotide reduced  (mitochondrion)
   Genes: Acadl or Acadvl or Acad9

816. acyl-CoA oxidase (n-3,C18:3)
   o2 -> hydrogen peroxide  (peroxisome)
   Genes: Acox1

817. acyl-CoA oxidase (n-3,C20:4)
   o2 + eicosatetranoyl-coa; (8z,11z,14z,17z)-eicosatetraenoyl-coa -> hydrogen peroxide + eicosa-2e,8z,11z,14z,17z-pentaenoyl-coa  (peroxisome)
   Genes: Acox1

818. 3-hydroxyacyl-CoA dehydratase (n-3,C20:4)
   h2o + eicosa-2e,8z,11z,14z,17z-pentaenoyl-coa <-> 3(s)-hydroxy-all-cis-8,11,14,17-eicosatetraenoyl-coa  (peroxisome)
   Genes: Hsd17b4 or Ehhadh

819. 3-hydroxyacyl-CoA dehydrogenase (n-3,C20:4)
   nicotinamide adenine dinucleotide + 3(s)-hydroxy-all-cis-8,11,14,17-eicosatetraenoyl-coa -> proton + nicotinamide adenine dinucleotide - reduced + 3-oxo-eicosa-8,11,14,17-all-cis-tetraenoyl-coa  (peroxisome)
   Genes: Hsd17b4 or Ehhadh

820. acetyl-CoA C-acyltransferase (n-3,C20:4)
   coenzyme a + 3-oxo-eicosa-8,11,14,17-all-cis-tetraenoyl-coa -> acetyl-coa + stearidonyl coenzyme a  (peroxisome)
   Genes: LOC100754813 or LOC100753943

821. carnitine O-acetyltransferase, reverse direction, peroxisomal, EC 2.3.1.7
   acetyl-coa + l-carnitine <-> coenzyme a + o acetylcarnitine c9h17no4  (peroxisome)
   Genes: Crat

822. Acetyl Coenzyme A C-Acyltransferase
   coenzyme a + 3-ketopalmitoleoyl-CoA <-> acetyl-coa + cis-7-tetradecenoyl-CoA  (peroxisome)
   Genes: LOC100754813 or Scp2

823. Acetyl Coenzyme A C-Acyltransferase
   coenzyme a + 3-oxomyrist-7-enoyl coenzyme a <-> acetyl-coa + (5z)-dodecenoyl-coa  (peroxisome)
   Genes: LOC100754813 or Scp2

824. Acetyl Coenzyme A C-Acyltransferase
   2 proton + coenzyme a + (6Z,9Z,12Z,15Z,18Z)-3-oxotetracosapentaenoyl-CoA(4-) <-> acetyl-coa + adrenyl coenzyme a  (peroxisome)
   Genes: LOC100754813 or Scp2

825. acyl-CoA oxidase (n-6,C22:4)
   o2 + adrenyl coenzyme a -> hydrogen peroxide + 2e,7z,10z,13z,16z-docosapentaenoyl-coa  (peroxisome)
   Genes: Acox1

826. 3-hydroxyacyl-CoA dehydratase (n-6,C22:4)
   h2o + 2e,7z,10z,13z,16z-docosapentaenoyl-coa <-> 3(s)-hydroxy-cis-15-tetracosaenoyl-coa  (peroxisome)
   Genes: Hsd17b4 or Ehhadh

827. 3-hydroxyacyl-CoA dehydrogenase (n-6,C22:4)
   nicotinamide adenine dinucleotide + 3(s)-hydroxy-cis-15-tetracosaenoyl-coa -> proton + nicotinamide adenine dinucleotide - reduced + 3-oxo-cis-15-tetracosaenoyl-coa  (peroxisome)
   Genes: Hsd17b4 or Ehhadh

828. acetyl-CoA C-acyltransferase (n-6,C22:4)
   coenzyme a + 3-oxo-cis-15-tetracosaenoyl-coa -> acetyl-coa + c20:4-coa  (peroxisome)
   Genes: LOC100754813 or LOC100753943

829. acyl-CoA oxidase (n-6,C20:4)
   o2 + c20:4-coa -> hydrogen peroxide + 2-trans-cis,cis,cis,cis-4,8,11,14-eicosapentaenoyl-coa  (peroxisome)
   Genes: Acox1

830. 3-hydroxyacyl-CoA dehydratase (n-6,C20:4)
   h2o + 2-trans-cis,cis,cis,cis-4,8,11,14-eicosapentaenoyl-coa <-> (S)-3-hyroxy-(5Z,8Z,11Z,14Z)-eicosatetraenoyl-CoA  (peroxisome)
   Genes: Hsd17b4 or Ehhadh

831. 3-hydroxyacyl-CoA dehydrogenase (n-6,C20:4)
   nicotinamide adenine dinucleotide + (S)-3-hyroxy-(5Z,8Z,11Z,14Z)-eicosatetraenoyl-CoA -> proton + nicotinamide adenine dinucleotide - reduced + 3-oxo-(5Z,8Z,11Z,14Z)-eicosatetraenoyl-CoA  (peroxisome)
   Genes: Hsd17b4 or Ehhadh

832. acetyl-CoA C-acyltransferase (n-6,C20:4)
   coenzyme a + 3-oxo-(5Z,8Z,11Z,14Z)-eicosatetraenoyl-CoA -> acetyl-coa + (3Z,6Z,9Z,12Z)-octadecatetraenoyl-CoA  (peroxisome)
   Genes: LOC100754813 or LOC100753943

833. Dodecenoyl-CoA isomerase (n-3,C18:4)
   (2Z,6Z,9Z,12Z)-octadecatetraenoyl-CoA <-> (3Z,6Z,9Z,12Z)-octadecatetraenoyl-CoA  (peroxisome)
   Genes: Eci2 or Ehhadh

834. Isomerization (C18:4), Peroxisomal
   (3Z,6Z,9Z,12Z)-octadecatetraenoyl-CoA -> (2Z,6Z,9Z,12Z)-octadecatetraenoyl-CoA  (peroxisome)
   Genes: Ehhadh or Eci2

835. 3-hydroxyacyl-CoA dehydratase (n-6,C18:3)
   h2o + (2Z,6Z,9Z,12Z)-octadecatetraenoyl-CoA <-> (S)-3-hydroxy-(6Z,9Z,12Z,15Z)-ocatadecatetraenoyl-CoA  (peroxisome)
   Genes: Hsd17b4 or Ehhadh

836. 3-hydroxyacyl-CoA dehydratase (n-3,C18:4)
   h2o + (2Z,6Z,9Z,12Z,15Z)-octadecapentenoyl-CoA <-> (S)-3-hydroxy-(6Z,9Z,12Z,15Z)-ocatadecatetraenoyl-CoA  (peroxisome)
   Genes: Hsd17b4 or Ehhadh

837. Enoyl Coenzyme A Hydratase
   h2o + 2e,6z,9z,12z-octadecatetraenoyl coenzyme a <-> (S)-3-hydroxy-(6Z,9Z,12Z,15Z)-ocatadecatetraenoyl-CoA  (peroxisome)
   Genes: Ehhadh

838. 3-hydroxyacyl-CoA dehydrogenase (n-6,C18:3)
   nicotinamide adenine dinucleotide + (S)-3-hydroxy-(6Z,9Z,12Z,15Z)-ocatadecatetraenoyl-CoA -> proton + nicotinamide adenine dinucleotide - reduced + 3-oxo-(6Z,9Z,12Z,15Z)-ocatadecatetraenoyl-CoA  (peroxisome)
   Genes: Hsd17b4 or Ehhadh

839. acetyl-CoA C-acyltransferase (n-3,C18:4)
   coenzyme a + 3-oxo-(6Z,9Z,12Z,15Z)-ocatadecatetraenoyl-CoA -> acetyl-coa + (4Z,7Z,10Z,13Z)-hexadecatetraenoyl-CoA  (peroxisome)
   Genes: LOC100754813 or LOC100753943

840. acyl-CoA oxidase (n-3,C16:4)
   o2 + (4Z,7Z,10Z,13Z)-hexadecatetraenoyl-CoA -> hydrogen peroxide + (2Z,4Z,7Z,10Z,13Z)-hexadecapentenoyl-CoA  (peroxisome)
   Genes: Acox1

841. 2,4 Dienoyl-CoA reductase (n-3,C16:4)
   proton + nicotinamide adenine dinucleotide phosphate - reduced + (2Z,4Z,7Z,10Z,13Z)-hexadecapentenoyl-CoA <-> nicotinamide adenine dinucleotide phosphate + (3Z,7Z,10Z,13Z)-hexadecatetraenoyl-CoA  (peroxisome)
   Genes: Decr2 or Pecr

842. Dodecenoyl-CoA isomerase (n-3,C16:4)
   (2Z,7Z,10Z,13Z)-hexadecatetraenoyl-CoA <-> (3Z,7Z,10Z,13Z)-hexadecatetraenoyl-CoA  (peroxisome)
   Genes: Eci2 or Ehhadh

843. Isomerization (C16:4), Peroxisomal
   (3Z,7Z,10Z,13Z)-hexadecatetraenoyl-CoA -> (2Z,7Z,10Z,13Z)-hexadecatetraenoyl-CoA  (peroxisome)
   Genes: Ehhadh or Eci2

844. 3-hydroxyacyl-CoA dehydratase (n-3,C16:3)
   h2o + (2Z,7Z,10Z,13Z)-hexadecatetraenoyl-CoA <-> (S)-3-hydroxy-(7Z,10Z,13Z)-hexadecatrienoyl-CoA  (peroxisome)
   Genes: Hsd17b4 or Ehhadh

845. 3-hydroxyacyl-CoA dehydrogenase (n-3,C16:3)
   nicotinamide adenine dinucleotide + (S)-3-hydroxy-(7Z,10Z,13Z)-hexadecatrienoyl-CoA -> proton + nicotinamide adenine dinucleotide - reduced + 3-oxo-(7Z,10Z,13Z)-hexadecatrienoyl-CoA  (peroxisome)
   Genes: Hsd17b4 or Ehhadh

846. acetyl-CoA C-acyltransferase (n-3,C16:3)
   coenzyme a + 3-oxo-(7Z,10Z,13Z)-hexadecatrienoyl-CoA -> acetyl-coa + cis,cis,cis-5,8,11-tetradecatrienoyl-coa  (peroxisome)
   Genes: LOC100754813 or LOC100753943

847. acyl-CoA oxidase (n-3,C14:3)
   o2 + cis,cis,cis-5,8,11-tetradecatrienoyl-coa -> hydrogen peroxide + (2Z,5Z,8Z,11Z)-tetradecatetraenoyl-CoA  (peroxisome)
   Genes: Acox1

848. 3-hydroxyacyl-CoA dehydratase (n-3,C14:3)
   h2o + (2Z,5Z,8Z,11Z)-tetradecatetraenoyl-CoA <-> (S)-3-hydroxy-(5Z,8Z,11Z)-tetradecatrienoyl-CoA  (peroxisome)
   Genes: Hsd17b4 or Ehhadh

849. 3-hydroxyacyl-CoA dehydrogenase (n-3,C14:3)
   nicotinamide adenine dinucleotide + (S)-3-hydroxy-(5Z,8Z,11Z)-tetradecatrienoyl-CoA -> proton + nicotinamide adenine dinucleotide - reduced + 3-oxo-(5Z,8Z,11Z)-tetradecatrienoyl-CoA  (peroxisome)
   Genes: Hsd17b4 or Ehhadh

850. acetyl-CoA C-acyltransferase (n-3,C14:3)
   coenzyme a + 3-oxo-(5Z,8Z,11Z)-tetradecatrienoyl-CoA -> acetyl-coa + cis,cis,cis-3,6,9-dodecatrienoyl-coa  (peroxisome)
   Genes: LOC100754813 or LOC100753943

851. Dodecenoyl-CoA isomerase (n-3,C12:3)
   (2e,6z,9z)-dodecatrienoyl-coa <-> cis,cis,cis-3,6,9-dodecatrienoyl-coa  (peroxisome)
   Genes: Eci2 or Ehhadh

852. Beta oxidation of fatty acid
   h2o + coenzyme a + nicotinamide adenine dinucleotide + cis,cis,cis-3,6,9-dodecatrienoyl-coa -> proton + acetyl-coa + nicotinamide adenine dinucleotide - reduced + (4z,7z)-decadienoyl-coa  (peroxisome)
   Genes: Hsd17b4 or (Ehhadh and Scp2) or LOC100753943 or LOC100754813

853. acyl-CoA oxidase (n-3,C10:2)
   o2 + (4z,7z)-decadienoyl-coa -> hydrogen peroxide + 2-trans-4-cis-7-cis-decatrienoyl-coa  (peroxisome)
   Genes: Acox1

854. 2,4 Dienoyl-CoA reductase (n-3,C10:2)
   proton + nicotinamide adenine dinucleotide phosphate - reduced + 2-trans-4-cis-7-cis-decatrienoyl-coa <-> nicotinamide adenine dinucleotide phosphate + (3z,7z)-decadienoyl-coa  (peroxisome)
   Genes: Decr2 or Pecr

855. Dodecenoyl-CoA isomerase (n-3,C10:2)
   2-trans-7-cis-decadienoyl-coa <-> (3z,7z)-decadienoyl-coa  (peroxisome)
   Genes: Eci2 or Ehhadh

856. Isomerization (C10:2), Peroxisomal
   (3z,7z)-decadienoyl-coa <-> 2-trans-7-cis-decadienoyl-coa  (peroxisome)
   Genes: Ehhadh or Eci2

857. 3-hydroxyacyl-CoA dehydratase (n-3,C10:2)
   h2o + 2-trans-7-cis-decadienoyl-coa <-> (S)-3-hydroxy-(7Z)-decanoyl-CoA  (peroxisome)
   Genes: Hsd17b4 or Ehhadh

858. 3-hydroxyacyl-CoA dehydrogenase (n-3,C10:2)
   nicotinamide adenine dinucleotide + (S)-3-hydroxy-(7Z)-decanoyl-CoA -> proton + nicotinamide adenine dinucleotide - reduced + (S)-3-oxo-(7Z)-decanoyl-CoA  (peroxisome)
   Genes: Hsd17b4 or Ehhadh

859. acetyl-CoA C-acyltransferase (n-3,C10:2)
   coenzyme a + (S)-3-oxo-(7Z)-decanoyl-CoA -> acetyl-coa + 5-octenoyl coenzyme a  (peroxisome)
   Genes: LOC100754813 or LOC100753943

860. acyl-CoA oxidase (n-3,C8:1)
   o2 + 5-octenoyl coenzyme a -> hydrogen peroxide + (2e,5z)-octadienoyl-coa  (peroxisome)
   Genes: Acox1

861. 3-hydroxyacyl-CoA dehydratase (n-3,C8:1)
   h2o + (2e,5z)-octadienoyl-coa <-> 3(S)-hydroxy-(5Z)-Octenoyl-CoA  (peroxisome)
   Genes: Hsd17b4 or Ehhadh

862. 3-hydroxyacyl-CoA dehydrogenase (n-3,C8:1)
   nicotinamide adenine dinucleotide + 3(S)-hydroxy-(5Z)-Octenoyl-CoA -> proton + nicotinamide adenine dinucleotide - reduced + 3-oxo-(5Z)-Octenoyl-CoA  (peroxisome)
   Genes: Hsd17b4 or Ehhadh

863. acetyl-CoA C-acyltransferase (n-3,C8:1)
   coenzyme a + 3-oxo-(5Z)-Octenoyl-CoA -> acetyl-coa + 3-hexenoyl coenzyme a  (peroxisome)
   Genes: LOC100754813 or LOC100753943

864. Dodecenoyl-CoA isomerase (n-3,C8:1)
   trans-hex-2-enoyl-coa <-> 3-hexenoyl coenzyme a  (peroxisome)
   Genes: Eci2 or Ehhadh

865. Isomerization (C6:1), Peroxisomal
   3-hexenoyl coenzyme a <-> trans-hex-2-enoyl-coa  (peroxisome)
   Genes: Ehhadh or Eci2

866. 3-hydroxyacyl-CoA dehydratase (n-C6:0)
   h2o + trans-hex-2-enoyl-coa <-> (S)-3-Hydroxyhexanoyl-CoA  (peroxisome)
   Genes: Hsd17b4 or Ehhadh

867. 3-hydroxyacyl-CoA dehydrogenase (n-C6:0)
   nicotinamide adenine dinucleotide + (S)-3-Hydroxyhexanoyl-CoA -> proton + nicotinamide adenine dinucleotide - reduced + 3-oxohexanoyl-coa  (peroxisome)
   Genes: Hsd17b4 or Ehhadh

868. acetyl-CoA C-acyltransferase (n-C6:0)
   coenzyme a + 3-oxohexanoyl-coa -> acetyl-coa + butanoyl-coa  (peroxisome)
   Genes: LOC100754813 or LOC100753943

869. Butanoyl-CoA:oxygen 2-oxidoreductase
   o2 + butanoyl-coa -> hydrogen peroxide + crotonoyl-coa  (peroxisome)
   Genes: Acox1

870. Beta oxidation of fatty acid
   l-carnitine + 5-octenoyl coenzyme a -> coenzyme a + c8:1fatty acyl-carnitine, derived from c18:3  (peroxisome)
   Genes: Crat or Crot

871. Beta oxidation of fatty acid
   c8:1fatty acyl-carnitine, derived from c18:3 [peroxisome] -> c8:1fatty acyl-carnitine, derived from c18:3 [cytosol]

872. Beta oxidation of fatty acid
   c8:1fatty acyl-carnitine, derived from c18:3 [cytosol] -> c8:1fatty acyl-carnitine, derived from c18:3 [mitochondrion]
   Genes: Slc25a20

873. C8:1 (from C18:3) transport into the mitochondria
   coenzyme a + c8:1fatty acyl-carnitine, derived from c18:3 -> l-carnitine + 5-octenoyl coenzyme a  (mitochondrion)
   Genes: Cpt2

874. Isomerization (C12:3), Peroxisomal
   cis,cis,cis-3,6,9-dodecatrienoyl-coa -> (2e,6z,9z)-dodecatrienoyl-coa  (peroxisome)
   Genes: Ehhadh or Eci2

875. 3-hydroxyacyl-CoA dehydratase (n-3,C12:3)
   h2o + (2e,6z,9z)-dodecatrienoyl-coa <-> (S)-3-hydroxy-(6Z,9Z)-dodecadienoyl-CoA  (peroxisome)
   Genes: Hsd17b4 or Ehhadh

876. 3-hydroxyacyl-CoA dehydrogenase (n-3,C12:3)
   nicotinamide adenine dinucleotide + (S)-3-hydroxy-(6Z,9Z)-dodecadienoyl-CoA -> proton + nicotinamide adenine dinucleotide - reduced + (S)-3-hydroxy-(6Z,9Z)-dodecadienoyl-CoA  (peroxisome)
   Genes: Hsd17b4 or Ehhadh

877. acetyl-CoA C-acyltransferase (n-3,C12:3)
   coenzyme a + (S)-3-hydroxy-(6Z,9Z)-dodecadienoyl-CoA -> acetyl-coa + (4z,7z)-decadienoyl-coa  (peroxisome)
   Genes: LOC100754813 or LOC100753943

878. Fatty Acid Beta Oxidation (C12:3->C10:2), Peroxisomal
   h2o + coenzyme a + nicotinamide adenine dinucleotide + (2e,6z,9z)-dodecatrienoyl-coa -> proton + acetyl-coa + nicotinamide adenine dinucleotide - reduced + (4z,7z)-decadienoyl-coa  (peroxisome)
   Genes: (Hsd17b4 or Ehhadh) and (Scp2 or LOC100753943 or LOC100754813)

879. acetyl-CoA C-acyltransferase (n-6,C18:3)
   coenzyme a + 3-oxo-(6Z,9Z,12Z,15Z)-ocatadecatetraenoyl-CoA -> acetyl-coa + 4z,7z,10z-hexadecatrienoyl coenzyme a  (peroxisome)
   Genes: LOC100754813 or LOC100753943 or Scp2

880. acyl-CoA oxidase (n-6,C16:3)
   o2 + 4z,7z,10z-hexadecatrienoyl coenzyme a -> hydrogen peroxide + (2Z,4Z,7Z,10Z)-hexadecatetraenoyl-CoA  (peroxisome)
   Genes: Acox1

881. Fatty Acid Beta Oxidation (C16:4->C16:3), Peroxisomal
   proton + nicotinamide adenine dinucleotide phosphate - reduced + (2Z,4Z,7Z,10Z)-hexadecatetraenoyl-CoA -> nicotinamide adenine dinucleotide phosphate + 3,7,10-hexadecatrienoyl coenzyme a  (peroxisome)
   Genes: Decr2

882. Isomerization (C16:3), Peroxisomal
   3,7,10-hexadecatrienoyl coenzyme a -> 2,7,10-hexadecatrienoyl coenzyme a  (peroxisome)
   Genes: Ehhadh or Eci2

883. Fatty Acid Beta Oxidation (C16:3->C14:2), Peroxisomal
   h2o + coenzyme a + nicotinamide adenine dinucleotide + 2,7,10-hexadecatrienoyl coenzyme a -> proton + acetyl-coa + nicotinamide adenine dinucleotide - reduced + cis,cis-myristo-5,8-dienoyl coenzyme a  (peroxisome)
   Genes: Ehhadh and Hsd17b4 and LOC100754813

884. acyl-CoA oxidase (n-6,C14:2)
   o2 + cis,cis-myristo-5,8-dienoyl coenzyme a -> hydrogen peroxide + trans-2-cis,cis-5,8-tetradecatrienoyl coenzyme a  (peroxisome)
   Genes: Acox1

885. RE1518X
   flavin adenine dinucleotide oxidized + cis,cis-myristo-5,8-dienoyl coenzyme a <-> flavin adenine dinucleotide reduced + trans-2-cis,cis-5,8-tetradecatrienoyl coenzyme a  (peroxisome)
   Genes: Acox1 or Acox3

886. 3-hydroxyacyl-CoA dehydratase (n-6,C14:2)
   h2o + trans-2-cis,cis-5,8-tetradecatrienoyl coenzyme a <-> 3(s)-hydroxy-5z,8z-tetradecadienoyl coenzyme a  (peroxisome)
   Genes: Hsd17b4 or Ehhadh

887. 3-hydroxyacyl-CoA dehydrogenase (n-6,C14:2)
   nicotinamide adenine dinucleotide + 3(s)-hydroxy-5z,8z-tetradecadienoyl coenzyme a -> proton + nicotinamide adenine dinucleotide - reduced + 3-oxo-cis,cis-5,8-tetradecadienoyl-coa  (peroxisome)
   Genes: Hsd17b4 or Ehhadh

888. acetyl-CoA C-acyltransferase (n-6,C14:2)
   coenzyme a + 3-oxo-cis,cis-5,8-tetradecadienoyl-coa -> acetyl-coa + cis,cis-3,6-dodecadienoyl coenzyme a  (peroxisome)
   Genes: LOC100754813 or LOC100753943

889. Dodecenoyl-CoA isomerase (n-6,C14:2)
   (2-trans,6-cis)-dodeca-2,6-dienoyl-CoA <-> cis,cis-3,6-dodecadienoyl coenzyme a  (peroxisome)
   Genes: Eci2 or Ehhadh

890. Isomerization (C12:2), Peroxisomal
   cis,cis-3,6-dodecadienoyl coenzyme a -> 2,6-dodecadienoyl coenzyme a  (peroxisome)
   Genes: Ehhadh or Eci2

891. Fatty Acid Beta Oxidation (C12:2->C10:1), Peroxisomal
   h2o + coenzyme a + nicotinamide adenine dinucleotide + 2,6-dodecadienoyl coenzyme a -> proton + acetyl-coa + nicotinamide adenine dinucleotide - reduced + 4-cis-decenoyl-coa (c10:1 fatty acyl-coa, derived from c18:2)  (peroxisome)
   Genes: Ehhadh and Hsd17b4 and LOC100754813

892. acyl-CoA oxidase (n-6,C10:1)
   o2 + 4-cis-decenoyl-coa (c10:1 fatty acyl-coa, derived from c18:2) -> hydrogen peroxide + 2-trans-4-cis-decadienoyl-coa  (peroxisome)
   Genes: Acox1

893. 2,4 Dienoyl-CoA reductase (n-6,C10:1)
   proton + nicotinamide adenine dinucleotide phosphate - reduced + 2-trans-4-cis-decadienoyl-coa <-> nicotinamide adenine dinucleotide phosphate + trans-3-decenoyl-CoA  (peroxisome)
   Genes: Decr2 or Pecr

894. Dodecenoyl-CoA isomerase (n-6,C10:1)
   trans-dec-2-enoyl-coa <-> trans-3-decenoyl-CoA  (peroxisome)
   Genes: Eci2 or Ehhadh

895. RE1519X
   flavin adenine dinucleotide oxidized + 4-cis-decenoyl-coa (c10:1 fatty acyl-coa, derived from c18:2) <-> flavin adenine dinucleotide reduced + 2-trans-4-cis-decadienoyl-coa  (peroxisome)
   Genes: Acox1 or Acox3

896. Acyl Coenzyme A Oxidase
   4-cis-decenoyl-coa (c10:1 fatty acyl-coa, derived from c18:2) -> 2 proton + 2-trans-4-cis-decadienoyl-coa  (peroxisome)
   Genes: Acox3 or Acox1

897. Dodecenoyl Coenzyme A Isomerase
   o2 + 2 proton + cis,cis-3,6-dodecadienoyl coenzyme a -> hydrogen peroxide + (2-trans,6-cis)-dodeca-2,6-dienoyl-CoA  (peroxisome)
   Genes: Ehhadh or Eci1 or Eci2

898. 3-hydroxyacyl-CoA dehydratase (n-6,C12:2)
   h2o + (2-trans,6-cis)-dodeca-2,6-dienoyl-CoA <-> (3s)-3-hydroxydodec-cis-6-enoyl-coa  (peroxisome)
   Genes: Hsd17b4 or Ehhadh

899. 3-hydroxyacyl-CoA dehydrogenase (n-6,C12:1)
   nicotinamide adenine dinucleotide + (3s)-3-hydroxydodec-cis-6-enoyl-coa -> proton + nicotinamide adenine dinucleotide - reduced + 3-oxolaur-6-cis-enoyl-coa  (peroxisome)
   Genes: Hsd17b4 or Ehhadh

900. acetyl-CoA C-acyltransferase (n-6,C12:1)
   coenzyme a + 3-oxolaur-6-cis-enoyl-coa -> acetyl-coa + 4-cis-decenoyl-coa (c10:1 fatty acyl-coa, derived from c18:2)  (peroxisome)
   Genes: LOC100754813 or LOC100753943

901. Acyl Coenzyme A Oxidase
   o2 + 4z,7z,10z-hexadecatrienoyl coenzyme a -> hydrogen peroxide + (2E,4Z,7Z,10Z)-hexadecatetraenoyl-CoA  (peroxisome)
   Genes: Acox3 or Acox1

902. 2,4-Dienoyl Coenzyme A Reductase (NADPH)
   proton + nicotinamide adenine dinucleotide phosphate - reduced + (2E,4Z,7Z,10Z)-hexadecatetraenoyl-CoA <-> nicotinamide adenine dinucleotide phosphate + 3z,7z,10z-hexadecatrienoyl coenzyme a  (peroxisome)
   Genes: Decr2

903. Dodecenoyl-CoA isomerase (n-6,C16:3)
   trans,cis,cis-2,7,10-hexadecatrienoyl-coa <-> 3z,7z,10z-hexadecatrienoyl coenzyme a  (peroxisome)
   Genes: Eci2 or Ehhadh

904. Fatty Acid Beta Oxidation (C18:4->C16:3), Peroxisomal
   h2o + coenzyme a + nicotinamide adenine dinucleotide + (2Z,6Z,9Z,12Z)-octadecatetraenoyl-CoA -> proton + acetyl-coa + nicotinamide adenine dinucleotide - reduced + 4,7,10-hexadecatrienoyl coenzyme a  (peroxisome)
   Genes: Ehhadh and Hsd17b4 and (Scp2 or LOC100753943 or LOC100754813)

905. Fatty Acid Beta Oxidation (C16:3->C16:4), Peroxisomal
   o2 + 4,7,10-hexadecatrienoyl coenzyme a -> hydrogen peroxide + (2Z,4Z,7Z,10Z)-hexadecatetraenoyl-CoA  (peroxisome)
   Genes: Acox1

906. Acyl Coenzyme A Oxidase
   o2 + c20:4-coa -> hydrogen peroxide + 2-trans-cis,cis,cis,cis-4,8,11,14-eicosapentaenoyl coenzyme a  (peroxisome)
   Genes: Acox3 or Acox1

907. 2,4-Dienoyl Coenzyme A Reductase (NADPH)
   proton + nicotinamide adenine dinucleotide phosphate - reduced + 2-trans-cis,cis,cis,cis-4,8,11,14-eicosapentaenoyl coenzyme a <-> nicotinamide adenine dinucleotide phosphate + trans-3-cis-8,11,14-eicosatetraenoyl coenzyme a  (peroxisome)
   Genes: Decr2

908. Dodecenoyl Coenzyme A Isomerase
   (2E,8Z,11Z,14Z)-icosatetraenoyl-CoA(4-) <-> trans-3-cis-8,11,14-eicosatetraenoyl coenzyme a  (peroxisome)
   Genes: Eci2 or Ehhadh

909. arachidonoyl-CoA:L-carnitine O-arachidonoyltransferase
   c20:4-coa + l-carnitine -> coenzyme a + c20:4 carnitine  (peroxisome)
   Genes: Cpt1a and Cpt2

910. Acetyl Coenzyme A C-Acyltransferase
   coenzyme a + 3-oxo-cis-15-tetracosaenoyl-coa -> acetyl-coa + Docosenoyl-CoA  (peroxisome)
   Genes: LOC100754813

911. Fatty Acid Beta Oxidation (C22:1->C20:1), Peroxisomal
   h2o + o2 + coenzyme a + nicotinamide adenine dinucleotide + Docosenoyl-CoA -> hydrogen peroxide + proton + acetyl-coa + nicotinamide adenine dinucleotide - reduced + 11-eicosenoyl coenzyme a  (peroxisome)
   Genes: Acox1 and Ehhadh and Hsd17b4 and LOC100754813

912. Fatty Acid Beta Xoidation (C20:1->C18:1), Peroxisomal
   h2o + o2 + coenzyme a + nicotinamide adenine dinucleotide + 11-eicosenoyl coenzyme a -> hydrogen peroxide + proton + acetyl-coa + nicotinamide adenine dinucleotide - reduced + 9-octadecenoyl coenzyme a  (peroxisome)
   Genes: Acox1 and (Hsd17b4 or Ehhadh) and (Scp2 or LOC100753943 or LOC100754813)

913. acyl-CoA oxidase (n-9,C18:1)
   o2 + 9-octadecenoyl coenzyme a -> hydrogen peroxide + (2E,9Z)-octadecadienoyl-CoA(4-)  (peroxisome)
   Genes: Acox1

914. 3-hydroxyacyl-CoA dehydratase (n-9,C18:1)
   h2o + (2E,9Z)-octadecadienoyl-CoA(4-) <-> (S)-3-hyroxy-(9Z)-octadecenoyl-CoA  (peroxisome)
   Genes: Hsd17b4 or Ehhadh

915. 3-hydroxyacyl-CoA dehydrogenase (n-9,C18:1)
   nicotinamide adenine dinucleotide + (S)-3-hyroxy-(9Z)-octadecenoyl-CoA -> proton + nicotinamide adenine dinucleotide - reduced + 3-oxo-(9Z)-octadecenoyl-CoA  (peroxisome)
   Genes: Hsd17b4 or Ehhadh

916. acetyl-CoA C-acyltransferase (n-9,C18:1)
   coenzyme a + 3-oxo-(9Z)-octadecenoyl-CoA -> acetyl-coa + 7z-hexadecenoyl coenzyme a  (peroxisome)
   Genes: LOC100754813

917. acyl-CoA oxidase (n-7,C16:1)
   o2 + 7z-hexadecenoyl coenzyme a -> hydrogen peroxide + trans,cis-hexadeca-2,7-dienoyl coenzyme a  (peroxisome)
   Genes: Acox1

918. 3-hydroxyacyl-CoA dehydratase (n-7,C16:1)
   h2o + trans,cis-hexadeca-2,7-dienoyl coenzyme a <-> (s)-3-hydroxy-7-hexadecenoyl coenzyme a  (peroxisome)
   Genes: Hsd17b4 or Ehhadh

919. 3-hydroxyacyl-CoA dehydrogenase (n-7,C16:1)
   nicotinamide adenine dinucleotide + (s)-3-hydroxy-7-hexadecenoyl coenzyme a -> proton + nicotinamide adenine dinucleotide - reduced + (7Z)-3-oxohexadecenoyl-CoA(4-)  (peroxisome)
   Genes: Hsd17b4 or Ehhadh

920. acetyl-CoA C-acyltransferase (n-7,C16:1)
   coenzyme a + (7Z)-3-oxohexadecenoyl-CoA(4-) -> acetyl-coa + (5Z)-tetradecenoyl-CoA(4-)  (peroxisome)
   Genes: LOC100754813

921. Fatty Acid Beta Xoidation (C14:1->C12:1), Peroxisomal
   h2o + o2 + coenzyme a + nicotinamide adenine dinucleotide + (5Z)-tetradecenoyl-CoA(4-) -> hydrogen peroxide + proton + acetyl-coa + nicotinamide adenine dinucleotide - reduced + 3Z-dodecenoyl-CoA  (peroxisome)
   Genes: Acox1 and (Ehhadh or Hsd17b4) and LOC100754813

922. Dodecenoyl-CoA isomerase (n-3,C12:1)
   trans-dodec-2-enoyl-coa <-> 3Z-dodecenoyl-CoA  (peroxisome)
   Genes: Eci2 or Ehhadh

923. Isomerization (C12:1), Peroxisomal
   3Z-dodecenoyl-CoA -> trans-dodec-2-enoyl-coa  (peroxisome)
   Genes: Ehhadh or Eci2

924. Dodecenoyl Coenzyme A Isomerase
   trans-dodec-2-enoyl-coa <-> (5z)-dodecenoyl-coa  (peroxisome)
   Genes: Ehhadh or Eci1 or Eci2

925. 3-hydroxyacyl-CoA dehydratase (n-C12:0)
   h2o + trans-dodec-2-enoyl-coa <-> (s)-3-hydroxydodecanoyl-coa  (peroxisome)
   Genes: Ehhadh

926. 3-hydroxyacyl-CoA dehydrogenase (n-C12:0)
   nicotinamide adenine dinucleotide + (s)-3-hydroxydodecanoyl-coa -> proton + nicotinamide adenine dinucleotide - reduced + 3-oxododecanoyl-coa  (peroxisome)
   Genes: Hsd17b4 or Ehhadh

927. acetyl-CoA C-acyltransferase (n-C12:0), EC 2.3.1.9
   coenzyme a + 3-oxododecanoyl-coa -> acetyl-coa + decanoyl-coa (n-c10:0coa)  (peroxisome)
   Genes: LOC100754813 or LOC100753943

928. peroxisomal acyl-CoA thioesterase (C10:0)
   h2o + decanoyl-coa (n-c10:0coa) -> proton + coenzyme a + decanoate (n-c10:0)  (peroxisome)
   Genes: Them5 or LOC100773433

929. Fatty acid CoA ligase decanoate peroxisomal, EC 6.2.1.3
   coenzyme a + atp c10h12n5o13p3 + decanoate (n-c10:0) <-> diphosphate + amp c10h12n5o7p + decanoyl-coa (n-c10:0coa)  (peroxisome)
   Genes: Mecr

930. acyl-CoA oxidase (n-C10:0)
   o2 + decanoyl-coa (n-c10:0coa) -> hydrogen peroxide + trans-dec-2-enoyl-coa  (peroxisome)
   Genes: Acox3 or Acox1

931. 3-hydroxyacyl-CoA dehydratase (n-C10:0)
   h2o + trans-dec-2-enoyl-coa <-> (s)-3-hydroxydecanoyl-coa  (peroxisome)
   Genes: Ehhadh

932. (S)-Hydroxydecanoyl-CoA:NAD+ oxidoreductase Fatty acid elongation in mitochondria / Fatty acid metabolism EC:1.1.1.211 EC:1.1.1.35
   nicotinamide adenine dinucleotide + (s)-3-hydroxydecanoyl-coa -> proton + nicotinamide adenine dinucleotide - reduced + 3-oxodecanoyl-coa  (peroxisome)
   Genes: Ehhadh

933. acetyl-CoA C-acyltransferase (n-C10:0), EC 2.3.1.16, 2.3.1.9
   coenzyme a + 3-oxodecanoyl-coa -> acetyl-coa + octanoyl-coa (n-c8:0coa)  (peroxisome)
   Genes: LOC100754813 or LOC100753943

934. acyl-CoA oxidase (n-C8:0)
   o2 + octanoyl-coa (n-c8:0coa) -> hydrogen peroxide + (2e)-octenoyl coenzyme a  (peroxisome)
   Genes: Acox1

935. 3-hydroxyacyl-CoA dehydratase (n-C8:0)
   h2o + (2e)-octenoyl coenzyme a <-> (s)-3-hydroxyoctanoyl-coa  (peroxisome)
   Genes: Hsd17b4 or Ehhadh

936. 3-hydroxyacyl-CoA dehydrogenase (n-C8:0)
   nicotinamide adenine dinucleotide + (s)-3-hydroxyoctanoyl-coa -> proton + nicotinamide adenine dinucleotide - reduced + 3-oxo-octanoyl coenzyme a  (peroxisome)
   Genes: Hsd17b4 or Ehhadh

937. acetyl-CoA C-acyltransferase (n-C8:0)
   coenzyme a + 3-oxo-octanoyl coenzyme a -> acetyl-coa + hexanoyl-coa (n-c6:0coa)  (peroxisome)
   Genes: LOC100754813 or LOC100753943

938. acyl-CoA oxidase (n-C6:0)
   o2 + hexanoyl-coa (n-c6:0coa) -> hydrogen peroxide + trans-hex-2-enoyl-coa  (peroxisome)
   Genes: Acox1

939. peroxisomal acyl-CoA thioesterase (C8:0)
   h2o + octanoyl-coa (n-c8:0coa) -> proton + coenzyme a + octanoate (n-c8:0)  (peroxisome)
   Genes: LOC100761464 or Acot7 or LOC100773433 or LOC100773723

940. fatty-acid--CoA ligase (n-C8:0)
   coenzyme a + atp c10h12n5o13p3 + octanoate (n-c8:0) -> diphosphate + amp c10h12n5o7p + octanoyl-coa (n-c8:0coa)  (peroxisome)
   Genes: LOC100767739 or LOC100767354 or Acsm3 or Acsf2

941. Octanoyl-CoA:L-carnitine O-octanoyltransferase EC:2.3.1.137
   l-carnitine + octanoyl-coa (n-c8:0coa) -> coenzyme a + octanoyl carnitine  (peroxisome)
   Genes: Crot or Crat

942. acyl-CoA oxidase (n-5,C14:1)
   o2 + (5Z)-tetradecenoyl-CoA(4-) -> hydrogen peroxide + trans,cis-myristo-2,5-dienoyl coenzyme a  (peroxisome)
   Genes: Acox1

943. 3-hydroxyacyl-CoA dehydratase (n-5,C14:1)
   h2o + trans,cis-myristo-2,5-dienoyl coenzyme a <-> (3S,5Z)-3-hydroxytetradec-5-enoyl-CoA(4-)  (peroxisome)
   Genes: Hsd17b4 or Ehhadh

944. 3-hydroxyacyl-CoA dehydrogenase (n-5,C14:1)
   nicotinamide adenine dinucleotide + (3S,5Z)-3-hydroxytetradec-5-enoyl-CoA(4-) -> proton + nicotinamide adenine dinucleotide - reduced + 3-oxomyrist-5-enoyl coenzyme a  (peroxisome)
   Genes: Hsd17b4 or Ehhadh

945. acetyl-CoA C-acyltransferase (n-5,C14:1)
   coenzyme a + 3-oxomyrist-5-enoyl coenzyme a -> acetyl-coa + 3Z-dodecenoyl-CoA  (peroxisome)
   Genes: LOC100754813

946. Enoyl Coenzyme A Hydratase
   h2o + (2E,9Z)-octadecadienoyl-CoA(4-) -> (s)-3-hydroxy-11-cis-octadecenoyl coenzyme a  (peroxisome)
   Genes: Ehhadh

947. 3-Hydroxyacyl Coenzyme A Dehydrogenase
   nicotinamide adenine dinucleotide + (s)-3-hydroxy-11-cis-octadecenoyl coenzyme a -> proton + nicotinamide adenine dinucleotide - reduced + (11Z)-3-oxooctadecenoyl-CoA  (peroxisome)
   Genes: Hsd17b4 or Ehhadh

948. Acetyl Coenzyme A C-Acyltransferase
   coenzyme a + (11Z)-3-oxooctadecenoyl-CoA -> acetyl-coa + hexadec-2-enoyl-CoA  (peroxisome)
   Genes: LOC100754813

949. peroxisomal acyl-CoA thioesterase (C16:1)
   h2o + hexadec-2-enoyl-CoA -> proton + coenzyme a + hexadecenoate (n-c16:1) (n-7)  (peroxisome)
   Genes: Them5 or LOC100773433

950. fatty-acid--CoA ligase (n-C16:1)
   coenzyme a + atp c10h12n5o13p3 + hexadecenoate (n-c16:1) (n-7) -> diphosphate + amp c10h12n5o7p + hexadec-2-enoyl-CoA  (peroxisome)
   Genes: Acsl1 or Acsl3 or Acsbg1 or Acsl4 or Acsl6 or LOC100772169 or Acsbg2 or Acsl5 or LOC100773414 or Slc27a3

951. RE2913X
   flavin adenine dinucleotide oxidized + hexadec-2-enoyl-CoA <-> flavin adenine dinucleotide reduced + trans,cis-hexadeca-2,9-dienoyl coenzyme a  (peroxisome)
   Genes: Acox1 or Acox3

952. Enoyl Coenzyme A Hydratase
   h2o + trans,cis-hexadeca-2,9-dienoyl coenzyme a <-> (S)-3-hydroxy-(9Z)-hexadecenoyl-CoA  (peroxisome)
   Genes: Ehhadh

953. 3-Hydroxyacyl Coenzyme A Dehydrogenase
   nicotinamide adenine dinucleotide + (S)-3-hydroxy-(9Z)-hexadecenoyl-CoA <-> proton + nicotinamide adenine dinucleotide - reduced + 3-ketopalmitoleoyl-CoA  (peroxisome)
   Genes: Hsd17b4 or Ehhadh

954. peroxisomal acyl-CoA thioesterase (C18:1)
   h2o + 9-octadecenoyl coenzyme a -> proton + coenzyme a + octadecenoate (n-c18:1); cis-9-octadecenoate  (peroxisome)
   Genes: Them5 or LOC100773433

955. fatty-acid--CoA ligase (n-C18:1)
   coenzyme a + atp c10h12n5o13p3 + octadecenoate (n-c18:1); cis-9-octadecenoate -> diphosphate + amp c10h12n5o7p + 9-octadecenoyl coenzyme a  (peroxisome)
   Genes: Acsl1 or Acsl3 or Acsl4 or Acsl5 or Acsl6 or Acsbg1 or Acsbg2 or LOC100773414

956. acyl-CoA oxidase (n-9,C22:1)
   o2 + Docosenoyl-CoA -> hydrogen peroxide + trans,cis-2,13-docosadienoyl-coa  (peroxisome)
   Genes: Acox1

957. 3-hydroxyacyl-CoA dehydratase (n-9,C22:1)
   h2o + trans,cis-2,13-docosadienoyl-coa <-> 3(s)-hydroxy-13cis-docosenoyl-coa  (peroxisome)
   Genes: Hsd17b4 or Ehhadh

958. 3-hydroxyacyl-CoA dehydrogenase (n-9,C22:1)
   nicotinamide adenine dinucleotide + 3(s)-hydroxy-13cis-docosenoyl-coa -> proton + nicotinamide adenine dinucleotide - reduced + 3-oxo-13cis-docosenoyl-coa  (peroxisome)
   Genes: Hsd17b4 or Ehhadh

959. acetyl-CoA C-acyltransferase (n-9,C22:1)
   coenzyme a + 3-oxo-13cis-docosenoyl-coa -> acetyl-coa + cis-13-eicosenoyl-coa  (peroxisome)
   Genes: LOC100754813 or LOC100753943

960. acyl-CoA oxidase (n-9,C20:1)
   o2 + cis-13-eicosenoyl-coa -> hydrogen peroxide + trans,cis-2,11-eicosadienoyl-coa  (peroxisome)
   Genes: Acox1

961. 3-hydroxyacyl-CoA dehydratase (n-9,C20:1)
   h2o + trans,cis-2,11-eicosadienoyl-coa <-> 3(s)-hydroxy-11-cis-eicosenoyl-coa  (peroxisome)
   Genes: Hsd17b4 or Ehhadh

962. 3-hydroxyacyl-CoA dehydrogenase (n-9,C20:1)
   nicotinamide adenine dinucleotide + 3(s)-hydroxy-11-cis-eicosenoyl-coa -> proton + nicotinamide adenine dinucleotide - reduced + (11Z)-3-oxoicosa-11-enoyl-CoA  (peroxisome)
   Genes: Hsd17b4 or Ehhadh

963. acetyl-CoA C-acyltransferase (n-9,C20:1)
   coenzyme a + (11Z)-3-oxoicosa-11-enoyl-CoA -> acetyl-coa + 9-octadecenoyl coenzyme a  (peroxisome)
   Genes: LOC100754813 or LOC100753943

964. Acetyl Coenzyme A C-Acyltransferase
   coenzyme a + (11Z)-3-oxoicosa-11-enoyl-CoA -> acetyl-coa + octadecenoyl-coa (n-c18:1coa)  (peroxisome)
   Genes: LOC100754813

965. Acyl Coenzyme A Oxidase
   o2 + octadecenoyl-coa (n-c18:1coa) -> hydrogen peroxide + (2E,9Z)-octadecadienoyl-CoA(4-)  (peroxisome)
   Genes: Acox3 or Acox1

966. Acetyl Coenzyme A C-Acyltransferase
   coenzyme a + 3-oxo-13cis-docosenoyl-coa -> acetyl-coa + 11z-eicosenoyl coenzyme a  (peroxisome)
   Genes: LOC100754813

967. Acyl Coenzyme A Oxidase
   o2 + 11z-eicosenoyl coenzyme a -> hydrogen peroxide + trans,cis-2,11-eicosadienoyl-coa  (peroxisome)
   Genes: Acox3 or Acox1

968. Dodecenoyl-CoA isomerase (n-3,C22:5)
   2e,7z,10z,13z,16z-docosapentaenoyl-coa <-> (3Z,7Z,10Z,13Z,16Z)-docosapentaenoyl-CoA  (peroxisome)
   Genes: Eci2 or Ehhadh

969. 2,4 Dienoyl-CoA reductase (n-3,C22:5)
   proton + nicotinamide adenine dinucleotide phosphate - reduced + (2Z,4Z,7Z,10Z,13Z,16Z)-docosahexaenoyl-CoA <-> nicotinamide adenine dinucleotide phosphate + (3Z,7Z,10Z,13Z,16Z)-docosapentaenoyl-CoA  (peroxisome)
   Genes: Decr2 or Pecr

970. fatty acyl-CoA desaturase (n-C22:4CoA -> n-C22:5CoA)
   o2 + proton + nicotinamide adenine dinucleotide - reduced + adrenyl coenzyme a -> 2 h2o + nicotinamide adenine dinucleotide + docosa-4,7,10,13,16-pentaenoyl coenzyme a  (peroxisome)
   Genes: Fads2 or Fads3

971. acyl-CoA oxidase (n-3,C22:5)
   o2 + docosa-4,7,10,13,16-pentaenoyl coenzyme a -> hydrogen peroxide + (2Z,4Z,7Z,10Z,13Z,16Z)-docosahexaenoyl-CoA  (peroxisome)
   Genes: Acox1

972. Beta oxidation of long chain fatty acid
   h2o + o2 + coenzyme a + nicotinamide adenine dinucleotide + adrenyl coenzyme a -> hydrogen peroxide + proton + acetyl-coa + nicotinamide adenine dinucleotide - reduced + c20:4-coa  (peroxisome)
   Genes: Acox1 and (Hsd17b4 or Ehhadh) and (Scp2 or LOC100753943 or LOC100754813)

973. peroxisomal acyl-CoA thioesterase (C22:4), EC 3.1.2.-
   h2o + adrenyl coenzyme a -> proton + coenzyme a + adrenic acid; 7z,10z,13z,16z-docosatetraenoic acid  (peroxisome)
   Genes: LOC100761464 or LOC100773433 or Acot11 or Acot13 or Acot9 or Yod1 or Acot6 or LOC100774836

974. fatty-acid--CoA ligase (n-C22:4)
   coenzyme a + atp c10h12n5o13p3 + adrenic acid; 7z,10z,13z,16z-docosatetraenoic acid -> diphosphate + adrenyl coenzyme a + amp c10h12n5o7p  (peroxisome)
   Genes: Acsl1 or Acsl3 or Slc27a2 or Slc27a2 or Acsl4 or Acsl6 or LOC100772169 or Acsbg2 or Acsl5 or LOC100773414

975. RE2914X
   flavin adenine dinucleotide oxidized + cis-7-tetradecenoyl-CoA <-> flavin adenine dinucleotide reduced + trans,cis-myristo-2,7-dienoyl coenzyme a  (peroxisome)
   Genes: Acox1 or Acox3

976. Enoyl Coenzyme A Hydratase
   h2o + trans,cis-myristo-2,7-dienoyl coenzyme a <-> (S)-3-hydroxy-(7Z)-tetradecenoyl-CoA  (peroxisome)
   Genes: Ehhadh